One subsystem of AGORA2 Comamonas terrigena NBRC 13299, a genome-scale metabolic model of Comamonas terrigena NBRC 13299, version 2.01: 32 reactions and 37 genes.

reaction | equation | compartment | EC | gene rule | PMID
(R)-2,3-Dihydroxy-3-methylpentanoate:NADP+ oxidoreductase | (R)-2,3-Dihydroxy-3-methylpentanoate + NADP+ <-> (R)-3-Hydroxy-3-methyl-2-oxopentanoate + H+ + NADPH | cytosol | 1.1.1.86 | CT3_RS08135 | -
(S)-2-Aceto-2-hydroxybutanoate isomerase | (S)-2-Aceto-2-hydroxybutanoate <-> (R)-3-Hydroxy-3-methyl-2-oxopentanoate | cytosol | 1.1.1.86, 5.4.99.3 | CT3_RS08135 | -
acyl-CoA dehydrogenase (Isobutiryl-CoA) | 2 isobutyryl-CoA(4-) + O2 -> 2 2-Methylprop-2-enoyl-CoA + 2 H2O | cytosol | 1.3.8.1 | CT3_RS16010 or CT3_RS15440 or CT3_RS13940 | -
2-Methylpropanoyl-coa[c]:(acceptor) 2,3-oxidoreductase | FAD + isobutyryl-CoA(4-) <-> 2-Methylprop-2-enoyl-CoA + FADH2 | cytosol | 1.3.8.1, 1.3.8.7, 1.3.99.12 | CT3_RS05500 or CT3_RS12380 | -
dihydroxy-acid dehydratase (2,3-dihydroxy-3-methylbutanoate) | (R)-2,3-Dihydroxy-3-methylbutanoate -> 3-methyl-2-oxobutanoate + H2O | cytosol | 4.2.1.9 | CT3_RS07935 | -
3-methyl-2-oxobutanoate synthase | 3-Carboxy-3-hydroxy-4-methylpentanoate + CoA + H+ <-> 3-methyl-2-oxobutanoate + Acetyl-CoA + H2O | cytosol | 2.3.3.13, 4.1.3.12 | CT3_RS08125 or CT3_RS02550 | -
Valine Transaminase | 2-Oxoglutarate + L-valine <-> 3-methyl-2-oxobutanoate + L-glutamate | cytosol | 2.6.1.42, 2.6.1.6 | CT3_RS12790 | -
Isoleucine Transaminase | 2-Oxoglutarate + L-isoleucine <-> 3-methyl-2-oxopentanoate + L-glutamate | cytosol | 2.6.1.42 | CT3_RS12790 | -
2-oxoisovalerate dehydrogenase (acylating; 3-methyl-2-oxopentanoate) | 3-methyl-2-oxopentanoate + CoA + NAD+ -> 2-methylbutanoyl-CoA(4-) + CO2 + NADH | cytosol | 1.2.1.25 | - | -
(S)-2-methylbutanoyl-coa[c]:acceptor 2,3-oxidoreductase | 2-methylbutanoyl-CoA(4-) + FAD <-> 2-methylcrotonoyl-CoA(4-) + FADH2 | cytosol | 1.3.8.1, 1.3.8.7, 1.3.99.12 | CT3_RS05500 or CT3_RS12380 | -
(S)-2-methylbutanoyl-CoA:oxygen 2,3-oxidoreductase | 2 2-methylbutanoyl-CoA(4-) + O2 -> 2 2-methylcrotonoyl-CoA(4-) + 2 H2O | cytosol | 1.3.8.1 | CT3_RS12545 or (CT3_RS15440 or CT3_RS13940 or CT3_RS16010) | -
Leucine Transaminase | 2-Oxoglutarate + L-leucine <-> 4-methyl-2-oxopentanoate + L-glutamate | cytosol | 2.6.1.42, 2.6.1.6, 2.6.1.67 | CT3_RS12790 | -
2-oxoisovalerate dehydrogenase (acylating; 4-methyl-2-oxopentaoate) | 4-methyl-2-oxopentanoate + CoA + NAD+ <-> CO2 + Isovaleryl-CoA + NADH | cytosol | 1.2.1.25 | - | -
3-Methylbutanoyl-CoA:(acceptor) 2,3-oxidoreductase | FAD + Isovaleryl-CoA <-> 3-methylbut-2-enoyl-CoA(4-) + FADH2 | cytosol | 1.3.8.4 | CT3_RS15405 | -
Methylcrotonyl-CoA carboxylase | 3-methylbut-2-enoyl-CoA(4-) + ATP + Bicarbonate <-> trans-3-methylglutaconyl-CoA(5-) + ADP + H+ + phosphate | cytosol | 6.4.1.4 | CT3_RS15520 or (cuyB [CT3_RS15505] and unknown gene) | -
(S)-3-Hydroxy-3-methylglutaryl-CoA hydro-lyase | Hydroxymethylglutaryl-CoA <-> trans-3-methylglutaconyl-CoA(5-) + H2O | cytosol | 4.2.1.18 | CT3_RS15510 | -
Dihydroxy-acid dehydratase (2,3-dihydroxy-3-methylpentanoate) | (R)-2,3-Dihydroxy-3-methylpentanoate -> 3-methyl-2-oxopentanoate + H2O | cytosol | 4.2.1.9 | CT3_RS07935 | -
3 hydroxyisobutyrate dehydrogenase | 3-hydroxy-2-methylpropanoate + NAD+ -> 2-methyl-3-oxopropanoate + H+ + NADH | cytosol | 1.1.1.31 | (CT3_RS09695 or CT3_RS05515) or (CT3_RS01430 or CT3_RS07820 or CT3_RS17470 or CT3_RS17325) | -
methylmalonate-semialdehyde dehydrogenase | 2-methyl-3-oxopropanoate + CoA + NAD+ -> CO2 + NADH + Propanoyl-CoA | cytosol | 1.2.1.27 | secG [CT3_RS05490] or CT3_RS11730 | -
3-isopropylmalate dehydrogenase (EC 1.1.1.85) | 3-Carboxy-2-hydroxy-4-methylpentanoate + NAD+ <-> 3-Carboxy-4-methyl-2-oxopentanoate + H+ + NADH | cytosol | 1.1.1.85 | CT3_RS10035 | -
3-isopropylmalate dehydratase | 3-Carboxy-2-hydroxy-4-methylpentanoate <-> 2-Isopropylmaleate + H2O | cytosol | 4.2.1.33 | CT3_RS10030 or CT3_RS10020 or (CT3_RS10030 and CT3_RS10020) | -
2-isopropylmalate hydratase | 2-Isopropylmaleate + H2O <-> 3-Carboxy-3-hydroxy-4-methylpentanoate | cytosol | 4.2.1.33 | CT3_RS10030 or CT3_RS10020 or (CT3_RS10030 and CT3_RS10020) | -
ketol-acid reductoisomerase (2,3-dihydroxy-3-methylbutanoate) | (R)-2,3-Dihydroxy-3-methylbutanoate + NADP+ <-> (S)-2-Acetolactate + H+ + NADPH | cytosol | 1.1.1.86 | CT3_RS08135 | -
2-Acetolactate pyruvate-lyase (carboxylating) | (S)-2-Acetolactate + Thiamine diphosphate <-> Hydroxy ethyl Thiamin diphosphate + Pyruvate | cytosol | 2.2.1.6 | CT3_RS08145 and CT3_RS08140 | -
(S)-2-Aceto-2-hydroxybutanoate pyruvate-lyase (carboxylating) | 2-Oxobutanoate + Hydroxy ethyl Thiamin diphosphate <-> (S)-2-Aceto-2-hydroxybutanoate + Thiamine diphosphate | cytosol | 2.2.1.6 | CT3_RS08145 and CT3_RS08140 | -
pyruvatethiamin diphosphate acetaldehydetransferase | H+ + Pyruvate + Thiamine diphosphate -> CO2 + Hydroxy ethyl Thiamin diphosphate | cytosol | 2.2.1.6 | (CT3_RS08145 and CT3_RS08140) or CT3_RS00630 | -
Lipoamide synthase | S-Acetyldihydrolipoamide + Thiamine diphosphate -> Hydroxy ethyl Thiamin diphosphate + lipoamide | cytosol | 1.2.4.1 | CT3_RS00630 | -
(S)-2-Acetolactate isomerase | (S)-2-Acetolactate <-> 2-Oxo-3-hydroxyisovalerate | cytosol | 5.4.99.3, 1.1.1.86 | CT3_RS08135 | -
ketol-acid reductoisomerase (2,3-dihydroxy-3-methylbutanoate) | (R)-2,3-Dihydroxy-3-methylbutanoate + NADP+ <-> 2-Oxo-3-hydroxyisovalerate + H+ + NADPH | cytosol | 1.1.1.86 | CT3_RS08135 | -
2-Methylacetyl-CoA thiolase | 2-methylacetoacetyl-CoA(4-) + CoA -> Acetyl-CoA + Propanoyl-CoA | cytosol | 2.3.1.16 | CT3_RS12045 or CT3_RS17320 or CT3_RS15420 or CT3_RS05395 or CT3_RS01425 or CT3_RS17465 | -
methylmalonate-semialdehyde dehydrogenase (malonic semialdehyde) | CoA + 3-oxopropanoate + NAD+ -> Acetyl-CoA + CO2 + NADH | cytosol | 1.2.1.27 | CT3_RS11730 or secG [CT3_RS05490] | -
3-oxoacid CoA-transferase (Succinyl-CoA: acetoacetate) | Acetoacetate + Succinyl-CoA -> Acetoacetyl-CoA + Succinate | cytosol | 2.8.3.5 | gatA [CT3_RS01035] or CT3_RS01045 | -

Subsystem: Valine, leucine, and isoleucine metabolism